A KEGG organism pathway
Organism: Mycolicibacterium celeriflavum (Prokaryotes > Bacteria > Actinomycetota > Mycolicibacterium)
Projected from a reference pathway through KEGG orthologs, so not all of it need apply to this organism.
Only part of this genome's gene assignments is listed here.

Reaction sequence 1
Step 1: Pyruvate => (S)-2-Acetolactate. (S)-2-Acetolactate + CO2 <=> 2 Pyruvate (R00226, EC 2.2.1.6). Catalysed by acetolactate synthase I/II/III large subunit: ilvB (MCEL_16580), MCEL_22700; acetolactate synthase I/III small subunit: ilvH (MCEL_16570).
Step 2: (S)-2-Acetolactate <=> 3-Hydroxy-3-methyl-2-oxobutanoic acid (R05071, EC 1.1.1.86). Catalysed by ketol-acid reductoisomerase: ilvC (MCEL_16560).
Step 3: 3-Hydroxy-3-methyl-2-oxobutanoic acid => (R)-2,3-Dihydroxy-3-methylbutanoate. (R)-2,3-Dihydroxy-3-methylbutanoate + NADP+ <=> 3-Hydroxy-3-methyl-2-oxobutanoic acid + NADPH + H+ (R04440, EC 1.1.1.86). Catalysed by ketol-acid reductoisomerase: ilvC.
  Alternative to steps 2-3: (S)-2-Acetolactate => (R)-2,3-Dihydroxy-3-methylbutanoate. (R)-2,3-Dihydroxy-3-methylbutanoate + NADP+ <=> (S)-2-Acetolactate + NADPH + H+ (R04439, EC 1.1.1.86). Catalysed by ketol-acid reductoisomerase: ilvC.
Step 4: (R)-2,3-Dihydroxy-3-methylbutanoate => 3-Methyl-2-oxobutanoic acid. (R)-2,3-Dihydroxy-3-methylbutanoate <=> 3-Methyl-2-oxobutanoic acid + H2O (R04441, EC 4.2.1.9). Catalysed by dihydroxy-acid dehydratase: ilvD (MCEL_30470).
Step 5: 3-Methyl-2-oxobutanoic acid <=> L-Valine. L-Valine + 2-Oxoglutarate <=> 3-Methyl-2-oxobutanoic acid + L-Glutamate (R01214, EC 2.6.1.42). Catalysed by branched-chain amino acid aminotransferase: ilvE (MCEL_03950).
Step 6: New starting compound: 2-Oxobutanoate => (S)-2-Aceto-2-hydroxybutanoate. Pyruvate + 2-Oxobutanoate <=> (S)-2-Aceto-2-hydroxybutanoate + CO2 (R08648, EC 2.2.1.6). Catalysed by acetolactate synthase I/II/III large subunit: ilvB, MCEL_22700; acetolactate synthase I/III small subunit: ilvH.
Step 7: (S)-2-Aceto-2-hydroxybutanoate <=> (R)-3-Hydroxy-3-methyl-2-oxopentanoate (R05069, EC 1.1.1.86). Catalysed by ketol-acid reductoisomerase: ilvC.
Step 8: (R)-3-Hydroxy-3-methyl-2-oxopentanoate => (R)-2,3-Dihydroxy-3-methylpentanoate. (R)-2,3-Dihydroxy-3-methylpentanoate + NADP+ <=> (R)-3-Hydroxy-3-methyl-2-oxopentanoate + NADPH + H+ (R05068, EC 1.1.1.86). Catalysed by ketol-acid reductoisomerase: ilvC.
Step 9: (R)-2,3-Dihydroxy-3-methylpentanoate => (S)-3-Methyl-2-oxopentanoic acid. (R)-2,3-Dihydroxy-3-methylpentanoate <=> (S)-3-Methyl-2-oxopentanoic acid + H2O (R05070, EC 4.2.1.9). Catalysed by dihydroxy-acid dehydratase: ilvD.
Step 10: (S)-3-Methyl-2-oxopentanoic acid <=> L-Isoleucine. L-Isoleucine + 2-Oxoglutarate <=> (S)-3-Methyl-2-oxopentanoic acid + L-Glutamate (R02199, EC 2.6.1.42). Catalysed by branched-chain amino acid aminotransferase: ilvE.

Reaction sequence 2
Step 1: Oxaloacetate + Acetyl-CoA => Citrate. Citrate + CoA <=> Acetyl-CoA + H2O + Oxaloacetate (R00351, EC 2.3.3.1). Catalysed by citrate synthase: citA (MCEL_40530), gltA (MCEL_40560).
Step 2: Citrate => Isocitrate. Citrate <=> cis-Aconitate + H2O (R01325, EC 4.2.1.3). Catalysed by aconitate hydratase A / 2-methylisocitrate dehydratase: acn (MCEL_10990), MCEL_31800. Then: Isocitrate <=> cis-Aconitate + H2O (R01900, EC 4.2.1.3). Catalysed by aconitate hydratase A / 2-methylisocitrate dehydratase: acn, MCEL_31800. Alternatively: Citrate <=> Isocitrate (R01324, EC 4.2.1.3). Catalysed by aconitate hydratase A / 2-methylisocitrate dehydratase: acn, MCEL_31800.
Step 3: Isocitrate => 2-Oxoglutarate. Isocitrate + NADP+ <=> Oxalosuccinate + NADPH + H+ (R01899, EC 1.1.1.42). Catalysed by isocitrate dehydrogenase: MCEL_21420. Then: Oxalosuccinate <=> 2-Oxoglutarate + CO2 (R00268, EC 1.1.1.42). Catalysed by isocitrate dehydrogenase: MCEL_21420. Alternatively: Isocitrate + NADP+ <=> 2-Oxoglutarate + CO2 + NADPH + H+ (R00267, EC 1.1.1.42). Catalysed by isocitrate dehydrogenase: MCEL_21420.

Reaction sequence 3
Step 1: L-Glutamate => N-Acetyl-L-glutamate. Acetyl-CoA + L-Glutamate <=> CoA + N-Acetyl-L-glutamate (R00259, EC 2.3.1.1). Catalysed by amino-acid N-acetyltransferase: MCEL_13980; glutamate N-acetyltransferase / amino-acid N-acetyltransferase: argJ (MCEL_09440); N-acetylglutamate synthase: MCEL_28060.
Step 2: N-Acetyl-L-glutamate => N-Acetyl-L-glutamate 5-phosphate. ATP + N-Acetyl-L-glutamate <=> ADP + N-Acetyl-L-glutamate 5-phosphate (R02649, EC 2.7.2.8). Catalysed by acetylglutamate kinase: argB (MCEL_09430).
Step 3: N-Acetyl-L-glutamate 5-phosphate => N-Acetyl-L-glutamate 5-semialdehyde. N-Acetyl-L-glutamate 5-semialdehyde + Orthophosphate + NADP+ <=> N-Acetyl-L-glutamate 5-phosphate + NADPH + H+ (R03443, EC 1.2.1.38). Catalysed by N-acetyl-gamma-glutamyl-phosphate reductase: argC (MCEL_09450).
Step 4: N-Acetyl-L-glutamate 5-semialdehyde => N-Acetylornithine. N-Acetylornithine + 2-Oxoglutarate <=> N-Acetyl-L-glutamate 5-semialdehyde + L-Glutamate (R02283, EC 2.6.1.11). Catalysed by acetylornithine/N-succinyldiaminopimelate aminotransferase: argD (MCEL_09420).
Step 5: N-Acetylornithine => L-Ornithine. N-Acetylornithine + L-Glutamate <=> L-Ornithine + N-Acetyl-L-glutamate (R02282, EC 2.3.1.35). Catalysed by glutamate N-acetyltransferase / amino-acid N-acetyltransferase: argJ.

Reaction sequence 4
Step 1: 3-Methyl-2-oxobutanoic acid + Acetyl-CoA => alpha-Isopropylmalate. alpha-Isopropylmalate + CoA <=> Acetyl-CoA + 3-Methyl-2-oxobutanoic acid + H2O (R01213, EC 2.3.3.13). Catalysed by 2-isopropylmalate synthase: leuA (MCEL_35400).
Step 2: alpha-Isopropylmalate => (2R,3S)-3-Isopropylmalate. alpha-Isopropylmalate <=> 2-Isopropylmaleate + H2O (R03968, EC 4.2.1.33). Catalysed by 3-isopropylmalate/(R)-2-methylmalate dehydratase large subunit: leuC (MCEL_16360); 3-isopropylmalate/(R)-2-methylmalate dehydratase small subunit: leuD (MCEL_16350). Then: (2R,3S)-3-Isopropylmalate <=> 2-Isopropylmaleate + H2O (R04001, EC 4.2.1.33). Catalysed by 3-isopropylmalate/(R)-2-methylmalate dehydratase large subunit: leuC; 3-isopropylmalate/(R)-2-methylmalate dehydratase small subunit: leuD.
Step 3: (2R,3S)-3-Isopropylmalate => 4-Methyl-2-oxopentanoate. (2R,3S)-3-Isopropylmalate + NAD+ <=> (2S)-2-Isopropyl-3-oxosuccinate + NADH + H+ (R04426, EC 1.1.1.85). Catalysed by 3-isopropylmalate dehydrogenase: leuB (MCEL_16420). Then: 4-Methyl-2-oxopentanoate + CO2 <=> (2S)-2-Isopropyl-3-oxosuccinate (R01652). Non-enzymatic.

Reaction sequence 5
Step 1: L-Aspartate => 4-Phospho-L-aspartate. ATP + L-Aspartate <=> ADP + 4-Phospho-L-aspartate (R00480, EC 2.7.2.4). Catalysed by aspartate kinase: ask (MCEL_35590).
Step 2: 4-Phospho-L-aspartate => L-Aspartate 4-semialdehyde. L-Aspartate 4-semialdehyde + Orthophosphate + NADP+ <=> 4-Phospho-L-aspartate + NADPH + H+ (R02291, EC 1.2.1.11). Catalysed by aspartate-semialdehyde dehydrogenase: asd (MCEL_35600).
Step 3: L-Aspartate 4-semialdehyde => L-2,4-Diaminobutanoate. L-Glutamate + L-Aspartate 4-semialdehyde <=> 2-Oxoglutarate + L-2,4-Diaminobutanoate (R06977, EC 2.6.1.76). Catalysed by diaminobutyrate-2-oxoglutarate transaminase: ectB (MCEL_43430).
Step 4: L-2,4-Diaminobutanoate => N(gamma)-Acetyldiaminobutyrate. L-2,4-Diaminobutanoate + Acetyl-CoA <=> N(gamma)-Acetyldiaminobutyrate + CoA (R06978, EC 2.3.1.178). Catalysed by L-2,4-diaminobutyric acid acetyltransferase: ectA (MCEL_43440).
Step 5: N(gamma)-Acetyldiaminobutyrate => Ectoine. N(gamma)-Acetyldiaminobutyrate <=> H2O + Ectoine (R06979, EC 4.2.1.108). Catalysed by L-ectoine synthase: ectC (MCEL_43420).

Reaction sequence 6 (genes listed for only part of it)
Step 1: Pyruvate => (R)-2-Methylmalate. Reaction R07399.
Step 2: (R)-2-Methylmalate => 2-Methylmaleate. (R)-2-Methylmalate <=> 2-Methylmaleate + H2O (R03896, EC 4.2.1.35). Catalysed by 3-isopropylmalate/(R)-2-methylmalate dehydratase large subunit: leuC; 3-isopropylmalate/(R)-2-methylmalate dehydratase small subunit: leuD.
Step 3: 2-Methylmaleate => D-erythro-3-Methylmalate. 2-Methylmaleate + H2O <=> D-erythro-3-Methylmalate (R03898, EC 4.2.1.35). Catalysed by 3-isopropylmalate/(R)-2-methylmalate dehydratase large subunit: leuC; 3-isopropylmalate/(R)-2-methylmalate dehydratase small subunit: leuD.
Step 4: D-erythro-3-Methylmalate => 2-Oxobutanoate. 2-Oxobutanoate + CO2 + NADH + H+ <=> D-erythro-3-Methylmalate + NAD+ (R00994, EC 1.1.1.85). Catalysed by 3-isopropylmalate dehydrogenase: leuB.

Further reactions
  2-Oxoglutarate <=> L-Glutamate. L-Alanine + 2-Oxoglutarate <=> Pyruvate + L-Glutamate (R00258, EC 2.6.1.2). Catalysed by alanine-synthesizing transaminase: MCEL_28960.
  2-Oxoglutarate => Succinyl-CoA. 2 Reduced ferredoxin + Succinyl-CoA + CO2 + 2 H+ <=> 2 Oxidized ferredoxin + 2-Oxoglutarate + CoA (R01197, EC 1.2.7.11, 1.2.7.3). Catalysed by 2-oxoglutarate/2-oxoacid ferredoxin oxidoreductase subunit alpha: MCEL_01690; 2-oxoglutarate/2-oxoacid ferredoxin oxidoreductase subunit beta: orB (MCEL_01700).
  2-Oxoglutarate => Succinyl-CoA. 2-Oxoglutarate + CoA + NAD+ <=> Succinyl-CoA + CO2 + NADH + H+ (R08549, EC 1.2.1.105). Catalysed by dihydrolipoyl dehydrogenase: lpdC (MCEL_27440); multifunctional 2-oxoglutarate metabolism enzyme: kgd (MCEL_45600).
  2-Oxoadipate => Glutaryl-CoA. 2-Oxoadipate + CoA + NAD+ <=> Glutaryl-CoA + CO2 + NADH + H+ (R01933, EC 1.2.1.-). Catalysed by dihydrolipoyl dehydrogenase: lpdC.
  Pyruvate => Acetyl-CoA. Pyruvate + CoA + NAD+ <=> Acetyl-CoA + CO2 + NADH + H+ (R00209, EC 1.2.1.104). Catalysed by pyruvate dehydrogenase E1 component: aceE (MCEL_03230); dihydrolipoyl dehydrogenase: lpdC; pyruvate dehydrogenase E2 component (dihydrolipoyllysine-residue acetyltransferase): MCEL_03880.
  Pyruvate => Acetyl-CoA. 2 Reduced ferredoxin + Acetyl-CoA + CO2 + 2 H+ <=> 2 Oxidized ferredoxin + Pyruvate + CoA (R01196, EC 1.2.7.11). Catalysed by 2-oxoglutarate/2-oxoacid ferredoxin oxidoreductase subunit alpha: MCEL_01690; 2-oxoglutarate/2-oxoacid ferredoxin oxidoreductase subunit beta: orB.
  3-Methyl-2-oxobutanoic acid => 2-Methylpropanoyl-CoA. 3-Methyl-2-oxobutanoic acid + CoA + NAD+ <=> 2-Methylpropanoyl-CoA + CO2 + NADH + H+ (R01210, EC 1.2.1.25). Catalysed by 2-oxoisovalerate dehydrogenase E1 component subunit alpha: MCEL_01240; 2-oxoisovalerate dehydrogenase E1 component subunit beta: MCEL_01250; dihydrolipoyl dehydrogenase: lpdC; 2-oxoisovalerate dehydrogenase E2 component (dihydrolipoyl transacylase): MCEL_01260.
  2-Oxobutanoate <=> (S)-2-Aminobutanoate. (S)-2-Aminobutanoate + 2-Oxoglutarate <=> 2-Oxobutanoate + L-Glutamate (R10991, EC 2.6.1.42). Catalysed by branched-chain amino acid aminotransferase: ilvE.
  (S)-3-Methyl-2-oxopentanoic acid => (S)-2-Methylbutanoyl-CoA. (S)-3-Methyl-2-oxopentanoic acid + CoA + NAD+ <=> (S)-2-Methylbutanoyl-CoA + CO2 + NADH + H+ (R03171, EC 1.2.1.25). Catalysed by 2-oxoisovalerate dehydrogenase E1 component subunit alpha: MCEL_01240; 2-oxoisovalerate dehydrogenase E1 component subunit beta: MCEL_01250; dihydrolipoyl dehydrogenase: lpdC; 2-oxoisovalerate dehydrogenase E2 component (dihydrolipoyl transacylase): MCEL_01260.
  alpha-Isopropylmalate => (2R,3S)-3-Isopropylmalate. (2R,3S)-3-Isopropylmalate <=> alpha-Isopropylmalate (R10170, EC 4.2.1.33). Catalysed by 3-isopropylmalate/(R)-2-methylmalate dehydratase large subunit: leuC; 3-isopropylmalate/(R)-2-methylmalate dehydratase small subunit: leuD.
  (2R,3S)-3-Isopropylmalate => 4-Methyl-2-oxopentanoate. (2R,3S)-3-Isopropylmalate + NAD+ <=> 4-Methyl-2-oxopentanoate + CO2 + NADH + H+ (R10052, EC 1.1.1.85). Catalysed by 3-isopropylmalate dehydrogenase: leuB.
  4-Methyl-2-oxopentanoate <=> L-Leucine. L-Leucine + 2-Oxoglutarate <=> 4-Methyl-2-oxopentanoate + L-Glutamate (R01090, EC 2.6.1.42). Catalysed by branched-chain amino acid aminotransferase: ilvE.
  4-Methyl-2-oxopentanoate => 3-Methylbutanoyl-CoA. 4-Methyl-2-oxopentanoate + CoA + NAD+ <=> 3-Methylbutanoyl-CoA + CO2 + NADH + H+ (R01651, EC 1.2.1.25). Catalysed by 2-oxoisovalerate dehydrogenase E1 component subunit alpha: MCEL_01240; 2-oxoisovalerate dehydrogenase E1 component subunit beta: MCEL_01250; dihydrolipoyl dehydrogenase: lpdC; 2-oxoisovalerate dehydrogenase E2 component (dihydrolipoyl transacylase): MCEL_01260.
  2-(2'-Methylthio)ethylmalic acid <=> 3-(2'-Methylthio)ethylmalic acid (R08620, EC 4.2.1.170). Catalysed by 3-isopropylmalate/(R)-2-methylmalate dehydratase large subunit: leuC.
  Links 2-Oxo-5-methylthiopentanoic acid and Homomethionine. 2-Oxo-5-methylthiopentanoic acid + L-Amino acid <=> Homomethionine + 2-Oxo acid (R08622, EC 2.6.1.-). Catalysed by branched-chain amino acid aminotransferase: ilvE.
  2-(3'-Methylthio)propylmalic acid <=> 3-(3'-Methylthio)propylmalic acid (R08624, EC 4.2.1.170). Catalysed by 3-isopropylmalate/(R)-2-methylmalate dehydratase large subunit: leuC.
  Links 2-Oxo-6-methylthiohexanoic acid and Dihomomethionine. 2-Oxo-6-methylthiohexanoic acid + L-Amino acid <=> Dihomomethionine + 2-Oxo acid (R08626, EC 2.6.1.-). Catalysed by branched-chain amino acid aminotransferase: ilvE.
  2-(4'-Methylthio)butylmalic acid <=> 3-(4'-Methylthio)butylmalic acid (R08628, EC 4.2.1.170). Catalysed by 3-isopropylmalate/(R)-2-methylmalate dehydratase large subunit: leuC.
  2-(5'-Methylthio)pentylmalic acid <=> 3-(5'-Methylthio)pentylmalic acid (R08634, EC 4.2.1.170). Catalysed by 3-isopropylmalate/(R)-2-methylmalate dehydratase large subunit: leuC.
  2-(6'-Methylthio)hexylmalic acid <=> 3-(6'-Methylthio)hexylmalic acid (R08641, EC 4.2.1.170). Catalysed by 3-isopropylmalate/(R)-2-methylmalate dehydratase large subunit: leuC.
  2-(7'-Methylthio)heptylmalic acid <=> 3-(7'-Methylthio)heptylmalic acid (R08645, EC 4.2.1.170). Catalysed by 3-isopropylmalate/(R)-2-methylmalate dehydratase large subunit: leuC.

This pathway is 2-Oxocarboxylic acid metabolism - Mycolicibacterium celeriflavum.
KEGG pathway mcee01210
Class: Pathway map

Modules complete in this genome
  Valine/isoleucine biosynthesis, pyruvate => valine / 2-oxobutanoate => isoleucine (M00019)
  Ornithine biosynthesis, glutamate => ornithine (M00028)
  Ectoine biosynthesis, aspartate => ectoine (M00033)
  Citrate cycle, first carbon oxidation, oxaloacetate => 2-oxoglutarate (M00010)
  Citrate cycle, second carbon oxidation, 2-oxoglutarate => oxaloacetate (M00011)
  Leucine biosynthesis, 2-oxoisovalerate => 2-oxoisocaproate (M00432)
  Pyruvate oxidation, pyruvate => acetyl-CoA (M00307)
